Cardiolipin Biosynthesis CL(18:1(9Z)/18:1(11Z)/18:3(9Z,12Z,15Z)/20:5(5Z,8Z,11Z,14Z,17Z)) (SMP0084845, PW085863)

Organism: Caenorhabditis elegans
Category: Metabolic

Description:
Cardiolipin (CL) is an important component of the inner mitochondrial membrane where it constitutes about 20% of the total lipid composition. It is essential for the optimal function of numerous enzymes that are involved in mitochondrial energy metabolism (Wikipedia). Cardiolipin biosynthesis occurs mainly in the mitochondria, but there also exists an alternative synthesis route for CDP-diacylglycerol that takes place in the endoplasmic reticulum. This second route may supplement this pathway. All membrane-localized enzymes are coloured dark green in the image. First, dihydroxyacetone phosphate (or glycerone phosphate) from glycolysis is used by the cytosolic enzyme glycerol-3-phosphate dehydrogenase [NAD(+)] to synthesize sn-glycerol 3-phosphate. Second, the mitochondrial outer membrane enzyme glycerol-3-phosphate acyltransferase esterifies an acyl-group to the sn-1 position of sn-glycerol 3-phosphate to form 1-acyl-sn-glycerol 3-phosphate (lysophosphatidic acid or LPA). Third, the enzyme 1-acyl-sn-glycerol-3-phosphate acyltransferase converts LPA into phosphatidic acid (PA or 1,2-diacyl-sn-glycerol 3-phosphate) by esterifying an acyl-group to the sn-2 position of the glycerol backbone. PA is then transferred to the inner mitochondrial membrane to continue cardiolipin synthesis. Fourth, magnesium-dependent phosphatidate cytidylyltransferase catalyzes the conversion of PA into CDP-diacylglycerol. Fifth, CDP-diacylglycerol--glycerol-3-phosphate 3-phosphatidyltransferase synthesizes phosphatidylglycerophosphate (PGP). Sixth, phosphatidylglycerophosphatase and protein-tyrosine phosphatase dephosphorylates PGP to form phosphatidylglycerol (PG). Last, cardiolipin synthase catalyzes the synthesis of cardiolipin by transferring a phosphatidyl group from a second CDP-diacylglycerol to PG.

Steps:
1. NADH + Dihydroxyacetone phosphate + Hydrogen Ion => NAD + Glycerol 3-phosphate; catalysed by Glycerol-3-phosphate dehydrogenase [NAD(+)], cytoplasmic (gpdh-2)
2. Oleoyl-CoA + Glycerol 3-phosphate => Coenzyme A + LPA(18:1(9Z)/0:0); catalysed by Probable glycerol-3-phosphate acyltransferase, mitochondrial (acl-6)
3. LPA(18:1(9Z)/0:0) + cis-Vaccenoyl-CoA => Coenzyme A + PA(18:1(9Z)/18:1(11Z)); catalysed by Putative 1-acyl-sn-glycerol-3-phosphate acyltransferase acl-1 (acl-1)
4. Transport: PA(18:1(9Z)/18:1(11Z)) [Mitochondrial Outer Membrane] => PA(18:1(9Z)/18:1(11Z)) [Mitochondrial Inner Membrane]
5. Cytidine triphosphate + PA(18:1(9Z)/18:1(11Z)) => CDP-DG(18:1(9Z)/18:1(11Z)) + Pyrophosphate; catalysed by Phosphatidate cytidylyltransferase (cdgs-1); EC 2.7.7.41
6. CDP-DG(18:1(9Z)/18:1(11Z)) + Glycerol 3-phosphate => Cytidine monophosphate + PGP(18:1(9Z)/18:1(11Z)); catalysed by CDP-diacylglycerol--glycerol-3-phosphate 3-phosphatidyltransferase (pgs-1); EC 2.7.8.5
7. Water + PGP(18:1(9Z)/18:1(11Z)) => PG(18:1(9Z)/18:1(11Z)) + Phosphate; catalysed by Uncharacterized protein (F13D11.3)
8. PG(18:1(9Z)/18:1(11Z)) + CDP-DG(18:3(9Z,12Z,15Z)/20:5(5Z,8Z,11Z,14Z,17Z)) => Cytidine monophosphate + CL(18:1(9Z)/18:1(11Z)/18:3(9Z,12Z,15Z)/20:5(5Z,8Z,11Z,14Z,17Z)); catalysed by Probable cardiolipin synthase (CMP-forming) (crls-1)

Linked pathways:
Glycolysis via Dihydroxyacetone phosphate

Proteins:
Probable glycerol-3-phosphate dehydrogenase 2 (gpdh-2, P34517); Probable cardiolipin synthase (CMP-forming) (crls-1, O01916); Uncharacterized protein (F13D11.3, Q19388); CDP-diacylglycerol--glycerol-3-phosphate 3-phosphatidyltransferase (pgs-1, Q9BL79); Phosphatidate cytidylyltransferase (cdgs-1, P53439); Putative 1-acyl-sn-glycerol-3-phosphate acyltransferase acl-1 (acl-1, Q93841); Probable glycerol-3-phosphate acyltransferase, mitochondrial (acl-6, Q22949)

Metabolites:
CDP-DG(18:1(9Z)/18:1(11Z)); CDP-DG(18:3(9Z,12Z,15Z)/20:5(5Z,8Z,11Z,14Z,17Z)); CL(18:1(9Z)/18:1(11Z)/18:3(9Z,12Z,15Z)/20:5(5Z,8Z,11Z,14Z,17Z)); Coenzyme A; Cytidine monophosphate; Cytidine triphosphate; Dihydroxyacetone phosphate; Glycerol 3-phosphate; Hydrogen Ion; LPA(18:1(9Z)/0:0); NAD; NADH; Oleoyl-CoA; PA(18:1(9Z)/18:1(11Z)); PG(18:1(9Z)/18:1(11Z)); PGP(18:1(9Z)/18:1(11Z)); Phosphate; Pyrophosphate; Water; cis-Vaccenoyl-CoA